One subsystem of Phycisphaera-mikurensis (paromita98/RECONSTRUCTION-OF-GENOME-SCALE-METABOLIC-MODEL), a genome-scale metabolic model of Phycisphaera mikurensis: 4 reactions and 2 genes.

reaction | equation | compartment | EC | gene rule | PMID
ATP:(R)-glycerate 2-phosphotransferase | ATP + Glycerate → H+ + ADP + 2-Phospho-D-glycerate | cytosol | 2.7.1.165 | - | -
2-Phospho-D-glycerate 2,3-phosphomutase | 2-Phospho-D-glycerate ⇌ 3-Phosphoglycerate | cytosol | 5.4.2.12 | NC_017080_1_1765410_1767032 | -
5,10-Methylenetetrahydrofolate:glycine hydroxymethyltransferase | H2O + Glycine + 5-10-Methylenetetrahydrofolate ⇌ L-Serine + Tetrahydrofolate | cytosol | 2.1.2.1 | NC_017080_1_433032_434270 | -
5,10-methylenetetrahydromethanopterin:glycine hydroxymethyltransferase | L-Serine + H4MPT → H2O + Glycine + 5,10-Methylenetetrahydromethanopterin | cytosol | 2.1.2.1 | NC_017080_1_433032_434270 | - Closed in the default model.

Genes: NC_017080_1_433032_434270, NC_017080_1_1765410_1767032

Subsystem: photorespiration II